A KEGG organism pathway
Organism: Geobacter sp. M18 (Prokaryotes > Bacteria > Thermodesulfobacteriota > Geobacter)
Projected from a reference pathway through KEGG orthologs, so not all of it need apply to this organism.

[Reactions]
* Phenylacetic acid => Phenylacetyl-CoA. ATP + Phenylacetic acid + CoA <=> AMP + Diphosphate + Phenylacetyl-CoA (R02539, EC 6.2.1.30). Catalysed by phenylacetate-CoA ligase: GM18_2054, GM18_2062, GM18_4063.
* (3S)-3-Hydroxyadipyl-CoA => 3-Oxoadipyl-CoA. (3S)-3-Hydroxyadipyl-CoA + NAD+ <=> 3-Oxoadipyl-CoA + NADH + H+ (R06941, EC 1.1.1.157). Catalysed by 3-hydroxybutyryl-CoA dehydrogenase: GM18_0387, GM18_1286, GM18_2693.
* Phenylacetyl-CoA => Phenylacetic acid. Phenylacetyl-CoA + H2O <=> Phenylacetic acid + CoA (R09840, EC 3.1.2.-). Catalysed by acyl-CoA thioesterase: GM18_4332, GM18_2420.
* Phenylpyruvate <=> L-Phenylalanine. L-Phenylalanine + 2-Oxoglutarate <=> Phenylpyruvate + L-Glutamate (R00694, EC 2.6.1.1, 2.6.1.9). Catalysed by histidinol-phosphate aminotransferase: GM18_0265; aspartate aminotransferase: GM18_3370.
* L-Phenylalanine => 2-Phenylacetamide. L-Phenylalanine + Oxygen <=> 2-Phenylacetamide + CO2 (R00698, EC 1.11.1.21). Catalysed by catalase-peroxidase: GM18_3943.

The pathway described above: Phenylalanine metabolism - Geobacter sp. M18
KEGG pathway geb00360
Class: Metabolism > Amino acid metabolism
